A KEGG organism pathway
Organism: Wolbachia endosymbiont of Drosophila yakuba (Prokaryotes > Bacteria > Alphaproteobacteria > Wolbachia)
The steps and any description are KEGG's general ones. This genome's genes are matched to them by orthology.

## Reactions
  Nicotinate D-ribonucleotide => Nicotinate D-ribonucleoside. Nicotinate D-ribonucleotide + H2O <=> Nicotinate D-ribonucleoside + Orthophosphate (R03346, EC 3.1.3.5). Catalysed by 5'/3'-nucleotidase: surE (wYak_07700).
  NAD+ => NADP+. ATP + NAD+ <=> ADP + NADP+ (R00104, EC 2.7.1.23). Catalysed by NAD+ kinase: ppnK (wYak_05950).
  Nicotinamide D-ribonucleotide => Nicotinamide-beta-riboside. Nicotinamide D-ribonucleotide + H2O <=> Nicotinamide-beta-riboside + Orthophosphate (R02323, EC 3.1.3.5). Catalysed by 5'/3'-nucleotidase: surE.

This pathway is Nicotinate and nicotinamide metabolism - Wolbachia endosymbiont of Drosophila yakuba.
KEGG pathway wey00760
Class: Metabolism > Metabolism of cofactors and vitamins
